A KEGG organism pathway
Organism: Enterococcus faecalis 7L76 (Prokaryotes > Bacteria > Bacilli > Enterococcus)
Derived from the reference map by orthology, which does not show that the pathway is active here.

[Reactions]
Daidzin => Daidzein. Daidzin + H2O <=> Daidzein + beta-D-Glucose (R13051, EC 3.2.1.21). Catalysed by beta-glucosidase: ENT_06700.
Genistin => Genistein. Genistin + H2O <=> Genistein + beta-D-Glucose (R13052, EC 3.2.1.21). Catalysed by beta-glucosidase: ENT_06700.
Isoquercitrin => Quercetin. Isoquercitrin + H2O <=> Quercetin + beta-D-Glucose (R13065, EC 3.2.1.21). Catalysed by beta-glucosidase: ENT_06700.
Naringenin 7-O-beta-D-glucoside => Naringenin. Naringenin 7-O-beta-D-glucoside + H2O <=> Naringenin + beta-D-Glucose (R13081, EC 3.2.1.21). Catalysed by beta-glucosidase: ENT_06700.

The pathway described above: Degradation of flavonoids - Enterococcus faecalis 7L76
KEGG pathway ene00946
Class: Metabolism > Biosynthesis of other secondary metabolites
